Glycolysis in an organism that the file does not name
Subsystem of ecKmarx_batch (ecModels, model), a genome-scale metabolic model of an organism that the file does not name. It holds 82 reactions and 47 genes.

1. ATP:oxaloacetate carboxy-lyase (transphosphorylating;phosphoenolpyruvate-forming), EC 4.1.1.49
   ATP + oxaloacetate → ADP + CO2 + phosphoenolpyruvate  (cytoplasm)
   Genes: PCK1

2. 2-phospho-D-glycerate hydro-lyase (phosphoenolpyruvate-forming) (reversible), EC 4.2.1.11
   H2O + phosphoenolpyruvate → 2-phospho-D-glyceric acid  (cytoplasm)
   Genes: ENO1

3. 2-phospho-D-glycerate hydro-lyase (phosphoenolpyruvate-forming), EC 4.2.1.11
   2-phospho-D-glyceric acid → H2O + phosphoenolpyruvate  (cytoplasm)
   Genes: ENO1

4. ATP:pyruvate 2-O-phosphotransferase (No1)
   ADP + H+ + phosphoenolpyruvate + 1.1973e-06 prot_W0TDT2 → ATP + pyruvate  (cytoplasm)
   Genes: CDC19

5. pyruvate:thiamin diphosphate acetaldehydetransferase (decarboxylating) (arm)
   pyruvate + TDP → pmet_r_0001  (cytoplasm)
   Genes: ILV2 or ILV6 or PDC1

6. pyruvate:thiamin diphosphate acetaldehydetransferase (decarboxylating) (No1)
   pmet_r_0001 + 1.7253e-05 prot_W0T7M0 → 2-(alpha-hydroxyethyl)thiamine diphosphate + CO2 + H+  (cytoplasm)
   Genes: ILV2

7. 2-(alpha-hydroxyethyl)thiamine diphosphate[c]=>acetaldehyde[c]+TDP[c], EC 4.1.1.1
   2-(alpha-hydroxyethyl)thiamine diphosphate + 2 H+ → acetaldehyde + TDP  (cytoplasm)
   Genes: PDC1

8. Acetaldehyde:NAD+ oxidoreductase, EC 1.2.1.3, 1.2.1.5
   acetaldehyde + H2O + NAD → acetate + 2 H+ + NADH  (cytoplasm)
   Genes: ALD2 or ALD4 or ALD5 or ALD6 or aldA

9. Acetate:CoA ligase (AMP-forming) (arm)
   acetate + ATP + CoA → pmet_r_0004  (cytoplasm)
   Genes: ACS1 or ACS2

10. Acetate:CoA ligase (AMP-forming) (No1)
   pmet_r_0004 + 2.9551e-08 prot_W0T8F1 → acetyl-CoA + AMP + diphosphate  (cytoplasm)
   Genes: ACS1

11. alcohol acetyltransferase (ethanol)
   acetyl-CoA + ethanol → CoA + ethyl acetate  (cytoplasm)
   Genes: ATF1

12. ethyl acetate-hydrolyzing esterase
   ethyl acetate + H2O → acetate + ethanol + H+  (cytoplasm)
   Genes: IAH1

13. alcohol dehydrogenase (ethanol to acetaldehyde), EC 1.1.1.1, 1.1.1.71
   ethanol + NAD → acetaldehyde + H+ + NADH  (cytoplasm)
   Genes: ADH2

14. Acetaldehyde:NADP+ oxidoreductase, EC 1.2.1.4, 1.2.1.5
   acetaldehyde + H2O + NADP(+) → acetate + 2 H+ + NADPH  (cytoplasm)
   Genes: ALD2 or ALD4 or ALD5 or ALD6 or aldA

15. Ethanol:NADP+ oxidoreductase, EC 1.1.1.2, 1.1.1.71
   acetaldehyde + H+ + NADPH → ethanol + NADP(+)  (cytoplasm)
   Genes: ADH1 or ADH2 or ADH3 or ADH4 or ADH6 or GRE2

16. ethanol:NAD+ oxidoreductase (arm)
   acetaldehyde + H+ + NADH → pmet_r_0013  (cytoplasm)
   Genes: ADH1 or ADH2 or ADH3 or ADH4 or ADH4a or SFA1 or adh

17. ethanol:NAD+ oxidoreductase (No1)
   pmet_r_0013 + 8.0515e-06 prot_W0TBC6 → ethanol + NAD  (cytoplasm)
   Genes: ADH1

18. ethanol:NAD+ oxidoreductase (No2)
   pmet_r_0013 + 8.0515e-06 prot_W0TDP8 → ethanol + NAD  (cytoplasm)
   Genes: ADH2

19. ethanol:NAD+ oxidoreductase (No3)
   pmet_r_0013 + 8.0515e-06 prot_W0TG45 → ethanol + NAD  (cytoplasm)
   Genes: ADH3

20. ethanol:NAD+ oxidoreductase (No4)
   pmet_r_0013 + 8.0515e-06 prot_W0T723 → ethanol + NAD  (cytoplasm)
   Genes: ADH4

21. ethanol:NAD+ oxidoreductase (No5)
   pmet_r_0013 + 8.0515e-06 prot_W0T5Y2 → ethanol + NAD  (cytoplasm)
   Genes: ADH4a

22. ethanol:NAD+ oxidoreductase (No6)
   pmet_r_0013 + 8.0515e-06 prot_W0TFU0 → ethanol + NAD  (cytoplasm)
   Genes: SFA1

23. ethanol:NAD+ oxidoreductase (No7)
   pmet_r_0013 + 8.0515e-06 prot_W0TC93 → ethanol + NAD  (cytoplasm)
   Genes: adh

24. Acetate:CoA ligase (AMP-forming) (No2)
   pmet_r_0004 + 2.9551e-08 prot_W0TC09 → acetyl-CoA + AMP + diphosphate  (cytoplasm)
   Genes: ACS2

25. pyruvate:thiamin diphosphate acetaldehydetransferase (decarboxylating) (No2)
   pmet_r_0001 + 1.7253e-05 prot_W0T8S2 → 2-(alpha-hydroxyethyl)thiamine diphosphate + CO2 + H+  (cytoplasm)
   Genes: ILV6

26. pyruvate:thiamin diphosphate acetaldehydetransferase (decarboxylating) (No3)
   pmet_r_0001 + 1.7253e-05 prot_W0TEZ4 → 2-(alpha-hydroxyethyl)thiamine diphosphate + CO2 + H+  (cytoplasm)
   Genes: PDC1

27. 2-Phospho-D-glycerate 2,3-phosphomutase (arm)
   2-phospho-D-glyceric acid → pmet_r_0024  (cytoplasm)
   Genes: DET1 or GPM1 or GPM2 or KLMA_10305

28. 2-Phospho-D-glycerate 2,3-phosphomutase (No1)
   pmet_r_0024 + 5.2411e-07 prot_W0TAT4 → 3-phosphoglycerate  (cytoplasm)
   Genes: DET1

29. ATP:3-phospho-D-glycerate 1-phosphotransferase (No1)
   3-phosphoglycerate + ATP + 7.8468e-07 prot_W0T3H5 → 1,3-bisphospho-D-glycerate + ADP  (cytoplasm)
   Genes: PGK

30. D-glyceraldehyde-3-phosphate:NAD+ oxidoreductase (phosphorylating) (reversible) (arm)
   1,3-bisphospho-D-glycerate + H+ + NADH → pmet_r_0021_REV  (cytoplasm)
   Genes: TDH1 or TDH2 or TDH3

31. D-glyceraldehyde-3-phosphate:NAD+ oxidoreductase (phosphorylating) (reversible) (No1)
   3.7742e-06 prot_W0TG93 + pmet_r_0021_REV → D-glyceraldehyde 3-phosphate + NAD + phosphate  (cytoplasm)
   Genes: TDH1

32. beta-D-fructose-1,6-bisphosphate D-glyceraldehyde-3-phosphate-lyase (glycerone-phosphate-forming) (reversible), EC 4.1.2.13
   D-glyceraldehyde 3-phosphate + dihydroxyacetone phosphate → beta-D-fructose 1,6-bisphosphate  (cytoplasm)
   Genes: FBA1

33. beta-D-fructose-1,6-bisphosphate D-glyceraldehyde-3-phosphate-lyase (glycerone-phosphate-forming), EC 4.1.2.13
   beta-D-fructose 1,6-bisphosphate → D-glyceraldehyde 3-phosphate + dihydroxyacetone phosphate  (cytoplasm)
   Genes: FBA1

34. D-glyceraldehyde-3-phosphate aldose-ketose-isomerase (reversible) (No1)
   dihydroxyacetone phosphate + 5.5556e-07 prot_W0TDE9 → D-glyceraldehyde 3-phosphate  (cytoplasm)
   Genes: TPI1

35. D-glyceraldehyde-3-phosphate aldose-ketose-isomerase (No1)
   D-glyceraldehyde 3-phosphate + 1.6633e-08 prot_W0TDE9 → dihydroxyacetone phosphate  (cytoplasm)
   Genes: TPI1

36. D-glyceraldehyde-3-phosphate:NAD+ oxidoreductase (phosphorylating) (arm)
   D-glyceraldehyde 3-phosphate + NAD + phosphate → pmet_r_0021  (cytoplasm)
   Genes: TDH1 or TDH2 or TDH3

37. D-glyceraldehyde-3-phosphate:NAD+ oxidoreductase (phosphorylating) (No1)
   pmet_r_0021 + 9.5785e-06 prot_W0TG93 → 1,3-bisphospho-D-glycerate + H+ + NADH  (cytoplasm)
   Genes: TDH1

38. ATP:3-phospho-D-glycerate 1-phosphotransferase (reversible) (No1)
   1,3-bisphospho-D-glycerate + ADP + 2.8842e-07 prot_W0T3H5 → 3-phosphoglycerate + ATP  (cytoplasm)
   Genes: PGK

39. 2-Phospho-D-glycerate 2,3-phosphomutase (reversible) (arm)
   3-phosphoglycerate → pmet_r_0024_REV  (cytoplasm)
   Genes: DET1 or GPM1 or GPM2 or KLMA_10305

40. 2-Phospho-D-glycerate 2,3-phosphomutase (reversible) (No1)
   5.2411e-07 prot_W0TAT4 + pmet_r_0024_REV → 2-phospho-D-glyceric acid  (cytoplasm)
   Genes: DET1

41. 2-Phospho-D-glycerate 2,3-phosphomutase (reversible) (No2)
   5.2411e-07 prot_W0T6W1 + pmet_r_0024_REV → 2-phospho-D-glyceric acid  (cytoplasm)
   Genes: GPM1

42. 2-Phospho-D-glycerate 2,3-phosphomutase (reversible) (No3)
   5.2411e-07 prot_W0T6W0 + pmet_r_0024_REV → 2-phospho-D-glyceric acid  (cytoplasm)
   Genes: GPM2

43. 2-Phospho-D-glycerate 2,3-phosphomutase (reversible) (No4)
   5.2411e-07 prot_W0T2W9 + pmet_r_0024_REV → 2-phospho-D-glyceric acid  (cytoplasm)
   Genes: KLMA_10305

44. D-glyceraldehyde-3-phosphate:NAD+ oxidoreductase (phosphorylating) (No2)
   pmet_r_0021 + 9.5785e-06 prot_W0T9E0 → 1,3-bisphospho-D-glycerate + H+ + NADH  (cytoplasm)
   Genes: TDH2

45. D-glyceraldehyde-3-phosphate:NAD+ oxidoreductase (phosphorylating) (No3)
   pmet_r_0021 + 9.5785e-06 prot_W0T9I5 → 1,3-bisphospho-D-glycerate + H+ + NADH  (cytoplasm)
   Genes: TDH3

46. beta-D-Fructose 1,6-bisphosphate 1-phosphohydrolase, EC 3.1.3.11
   beta-D-fructose 1,6-bisphosphate + H2O → beta-D-fructose 6-phosphate + phosphate  (cytoplasm)
   Genes: FBP1

47. ATP:D-fructose-6-phosphate 1-phosphotransferase, EC 2.7.1.11
   ATP + beta-D-fructose 6-phosphate → ADP + beta-D-fructose 1,6-bisphosphate + H+  (cytoplasm)
   Genes: PFK2 and PFK1

48. alpha-D-Glucose 6-phosphate ketol-isomerase (reversible) (No1)
   beta-D-fructose 6-phosphate + 8.3417e-08 prot_W0T4R5 → alpha-D-glucose 6-phosphate  (cytoplasm)
   Genes: PGI1

49. alpha-D-Glucose 6-phosphate ketol-isomerase (arm)
   alpha-D-glucose 6-phosphate → pmet_r_0029  (cytoplasm)
   Genes: KLMA_30562 or PGI1

50. alpha-D-Glucose 6-phosphate ketol-isomerase (No1)
   pmet_r_0029 + 1.4245e-07 prot_W0T8C0 → beta-D-glucose 6-phosphate  (cytoplasm)
   Genes: KLMA_30562

51. alpha-D-Glucose 6-phosphate ketol-isomerase (reversible) (arm)
   beta-D-glucose 6-phosphate → pmet_r_0029_REV  (cytoplasm)
   Genes: KLMA_30562 or PGI1

52. alpha-D-Glucose 6-phosphate ketol-isomerase (reversible) (No1)
   6.2282e-07 prot_W0T8C0 + pmet_r_0029_REV → alpha-D-glucose 6-phosphate  (cytoplasm)
   Genes: KLMA_30562

53. alpha-D-Glucose 6-phosphate ketol-isomerase (No1)
   alpha-D-glucose 6-phosphate + 8.3417e-08 prot_W0T4R5 → beta-D-fructose 6-phosphate  (cytoplasm)
   Genes: PGI1

54. alpha-D-Glucose 6-phosphate ketol-isomerase (reversible) (No2)
   8.3417e-08 prot_W0T4R5 + pmet_r_0029_REV → alpha-D-glucose 6-phosphate  (cytoplasm)
   Genes: PGI1

55. alpha-D-Glucose 6-phosphate ketol-isomerase (No2)
   pmet_r_0029 + 8.3417e-08 prot_W0T4R5 → beta-D-glucose 6-phosphate  (cytoplasm)
   Genes: PGI1

56. D-glyceraldehyde-3-phosphate:NAD+ oxidoreductase (phosphorylating) (reversible) (No2)
   3.7742e-06 prot_W0T9E0 + pmet_r_0021_REV → D-glyceraldehyde 3-phosphate + NAD + phosphate  (cytoplasm)
   Genes: TDH2

57. D-glyceraldehyde-3-phosphate:NAD+ oxidoreductase (phosphorylating) (reversible) (No3)
   3.7742e-06 prot_W0T9I5 + pmet_r_0021_REV → D-glyceraldehyde 3-phosphate + NAD + phosphate  (cytoplasm)
   Genes: TDH3

58. 2-Phospho-D-glycerate 2,3-phosphomutase (No2)
   pmet_r_0024 + 5.2411e-07 prot_W0T6W1 → 3-phosphoglycerate  (cytoplasm)
   Genes: GPM1

59. 2-Phospho-D-glycerate 2,3-phosphomutase (No3)
   pmet_r_0024 + 5.2411e-07 prot_W0T6W0 → 3-phosphoglycerate  (cytoplasm)
   Genes: GPM2

60. 2-Phospho-D-glycerate 2,3-phosphomutase (No4)
   pmet_r_0024 + 5.2411e-07 prot_W0T2W9 → 3-phosphoglycerate  (cytoplasm)
   Genes: KLMA_10305

61. Acetaldehyde:NAD+ oxidoreductase, EC 1.2.1.3, 1.2.1.5
   acetaldehyde + H2O + NAD → acetate + 2 H+ + NADH  (mitochondrion)
   Genes: ALD2 or ALD4 or ALD5 or ALD6 or aldA

62. Ethanol:NADP+ oxidoreductase, EC 1.1.1.2, 1.1.1.71
   acetaldehyde + H+ + NADPH → ethanol + NADP(+)  (mitochondrion)
   Genes: ADH1 or ADH2 or ADH3 or ADH4 or ADH6 or GRE2

63. Acetaldehyde:NADP+ oxidoreductase, EC 1.2.1.4, 1.2.1.5
   acetaldehyde + H2O + NADP(+) → acetate + 2 H+ + NADPH  (mitochondrion)
   Genes: ALD2 or ALD4 or ALD5 or ALD6 or aldA

64. alpha-D-Glucose 1-phosphate 1,6-phosphomutase, EC 5.4.2.2, 5.4.2.5
   D-glucose 1-phosphate → alpha-D-glucose 6-phosphate  (cytoplasm)
   Genes: PGM3

65. ethanol:NAD+ oxidoreductase (arm)
   acetaldehyde + H+ + NADH → pmet_r_0014  (mitochondrion)
   Genes: ADH1 or ADH2 or ADH3 or ADH4 or ADH4a or SFA1 or adh

66. ethanol:NAD+ oxidoreductase (No1)
   8.0515e-06 prot_W0TBC6 [cytoplasm] + pmet_r_0014 [mitochondrion] → ethanol [mitochondrion] + NAD [mitochondrion]
   Genes: ADH1

67. ethanol:NAD+ oxidoreductase (No2)
   8.0515e-06 prot_W0TDP8 [cytoplasm] + pmet_r_0014 [mitochondrion] → ethanol [mitochondrion] + NAD [mitochondrion]
   Genes: ADH2

68. ethanol:NAD+ oxidoreductase (No3)
   8.0515e-06 prot_W0TG45 [cytoplasm] + pmet_r_0014 [mitochondrion] → ethanol [mitochondrion] + NAD [mitochondrion]
   Genes: ADH3

69. ethanol:NAD+ oxidoreductase (No4)
   8.0515e-06 prot_W0T723 [cytoplasm] + pmet_r_0014 [mitochondrion] → ethanol [mitochondrion] + NAD [mitochondrion]
   Genes: ADH4

70. ethanol:NAD+ oxidoreductase (No5)
   8.0515e-06 prot_W0T5Y2 [cytoplasm] + pmet_r_0014 [mitochondrion] → ethanol [mitochondrion] + NAD [mitochondrion]
   Genes: ADH4a

71. ethanol:NAD+ oxidoreductase (No6)
   8.0515e-06 prot_W0TFU0 [cytoplasm] + pmet_r_0014 [mitochondrion] → ethanol [mitochondrion] + NAD [mitochondrion]
   Genes: SFA1

72. ethanol:NAD+ oxidoreductase (No7)
   8.0515e-06 prot_W0TC93 [cytoplasm] + pmet_r_0014 [mitochondrion] → ethanol [mitochondrion] + NAD [mitochondrion]
   Genes: adh

73. D-Glucose 1-epimerase, EC 5.1.3.3
   alpha-D-glucose → beta-D-glucose  (cytoplasm)
   Genes: GAL10

74. D-Glucose 1-epimerase (reversible), EC 5.1.3.3
   beta-D-glucose → alpha-D-glucose  (cytoplasm)
   Genes: GAL10

75. ATP:alpha-D-glucose 6-phosphotransferase (No1)
   alpha-D-glucose + ATP + 4.9781e-06 prot_W0TF55 → ADP + alpha-D-glucose 6-phosphate + H+  (cytoplasm)
   Genes: HXK1

76. ATP:beta-D-glucose 6-phosphotransferase (No1)
   ATP + beta-D-glucose + 4.9781e-06 prot_W0T3P9 → ADP + beta-D-glucose 6-phosphate + H+  (cytoplasm)
   Genes: GLK1

77. pyruvate:thiamin diphosphate acetaldehydetransferase (decarboxylating) (No1)
   pyruvate [mitochondrion] + TDP [mitochondrion] + 3.9739e-06 prot_W0T5D1 [cytoplasm] + 3.9739e-06 prot_W0T7E5 [cytoplasm] → 2-(alpha-hydroxyethyl)thiamine diphosphate [mitochondrion] + CO2 [mitochondrion] + H+ [mitochondrion]
   Genes: PDB1 and PDA1

78. 2-(alpha-hydroxyethyl)thiamine diphosphate[m]+enzyme N6-(lipoyl)lysine[m]=>[dihydrolipoyllysine-residue acetyltransferase] S-acetyldihydrolipoyllysine[m]+TDP[m] (No1)
   2-(alpha-hydroxyethyl)thiamine diphosphate [mitochondrion] + enzyme N6-(lipoyl)lysine [mitochondrion] + 2 H+ [mitochondrion] + 3.9739e-06 prot_W0T5D1 [cytoplasm] + 3.9739e-06 prot_W0T7E5 [cytoplasm] → [dihydrolipoyllysine-residue acetyltransferase] S-acetyldihydrolipoyllysine [mitochondrion] + TDP [mitochondrion]
   Genes: PDB1 and PDA1

79. acetyl-CoA:enzyme N6-(dihydrolipoyl)lysine S-acetyltransferase (reversible) (No1)
   [dihydrolipoyllysine-residue acetyltransferase] S-acetyldihydrolipoyllysine [mitochondrion] + CoA [mitochondrion] + 0.00011574 prot_W0TER0 [cytoplasm] → acetyl-CoA [mitochondrion] + enzyme N6-(dihydrolipoyl)lysine [mitochondrion]
   Genes: LAT1

80. acetyl-CoA:enzyme N6-(dihydrolipoyl)lysine S-acetyltransferase (No1)
   acetyl-CoA [mitochondrion] + enzyme N6-(dihydrolipoyl)lysine [mitochondrion] + 0.00011574 prot_W0TER0 [cytoplasm] → [dihydrolipoyllysine-residue acetyltransferase] S-acetyldihydrolipoyllysine [mitochondrion] + CoA [mitochondrion]
   Genes: LAT1

81. enzyme N6-(dihydrolipoyl)lysine:NAD+ oxidoreductase (No1)
   enzyme N6-(dihydrolipoyl)lysine [mitochondrion] + NAD [mitochondrion] + 3.0899e-07 prot_W0TFW6 [cytoplasm] → enzyme N6-(lipoyl)lysine [mitochondrion] + H+ [mitochondrion] + NADH [mitochondrion]
   Genes: LPD1

82. enzyme N6-(dihydrolipoyl)lysine:NAD+ oxidoreductase (reversible) (No1)
   enzyme N6-(lipoyl)lysine [mitochondrion] + H+ [mitochondrion] + NADH [mitochondrion] + 6.2004e-07 prot_W0TFW6 [cytoplasm] → enzyme N6-(dihydrolipoyl)lysine [mitochondrion] + NAD [mitochondrion]
   Genes: LPD1